E. coli iJR904 (bioasp/meneco-pp): Transport, Outer Membrane
Organism: an organism or community that the file does not name
22 reactions.
The model file names no subsystems; reactions are grouped by the subsystem or pathway that their identifiers have in BiGG, VMH, KEGG or MetaCyc, so a group may be only a fragment of its pathway.

- N-Acetylneuraminate [extraorganism] ⇌ N-Acetylneuraminate [periplasm]. N-acetylneuraminate transport via diffusion (extracellular to periplasm), no gene assigned.
- Chloramphenicol [periplasm] + H+ [periplasm] → Chloramphenicol [extraorganism] + H+ [cytosol]. Chloramphenicol transport via TolC system, no gene assigned.
- Cu+ [cytosol] + H+ [extraorganism] → H+ [cytosol] + Cu+ [extraorganism]. Copper transport out via proton antiport, no gene assigned.
- dad-2 [extraorganism] ⇌ dad-2 [periplasm]. Deoxyadenosine transport via diffusion (extracellular to periplasm), no gene assigned.
- Deoxycytidine [extraorganism] ⇌ Deoxycytidine [periplasm]. Deoxycytidine transport via diffusion (extracellular to periplasm), no gene assigned.
- Doxorubicin [periplasm] + H+ [periplasm] → H+ [cytosol] + Doxorubicin [extraorganism]. Doxorubicin transport via TolC system, no gene assigned.
- Fe(III)dicitrate [extraorganism] + H+ [periplasm] → Fe(III)dicitrate [periplasm] + H+ [cytosol]. Ferric-dicitrate transport via ton system (extracellular), no gene assigned.
- Ferric 2,3-dihydroxybenzoylserine [extraorganism] + H+ [periplasm] → H+ [cytosol] + Ferric 2,3-dihydroxybenzoylserine [periplasm]. Ferric 2,3-dihydroxybenzoylserine transport via ton system (extracellular), no gene assigned.
- Fe(III)hydroxamate [extraorganism] + H+ [periplasm] → H+ [cytosol] + Fe(III)hydroxamate [periplasm]. Fe(III)hydroxamine transport via ton system (extracellular), no gene assigned.
- Fe-enterobactin [extraorganism] + H+ [periplasm] → H+ [cytosol] + Fe-enterobactin [periplasm]. Fe-enterobactin transport via ton system (extracellular), no gene assigned.
- Hexadecenoate (n-C16:1) [extraorganism] → Hexadecenoate (n-C16:1) [periplasm]. Hexadecenoate transport via facilitated irreversible diffusion (extracellular to periplasm), no gene assigned.
- Inosine [extraorganism] ⇌ Inosine [periplasm]. Inosine transport via diffusion (extracellular to periplasm), no gene assigned.
- Maltohexaose [extraorganism] → Maltohexaose [periplasm]. Maltohexaose transport via diffusion (extracellular to periplasm) irreversible, no gene assigned.
- Maltopentaose [extraorganism] → Maltopentaose [periplasm]. MaltopentaoseMaltotriose transport via diffusion (extracellular to periplasm) irreversible, no gene assigned.
- Maltose C12H22O11 [extraorganism] → Maltose C12H22O11 [periplasm]. MaltoseMaltotriose transport via diffusion (extracellular to periplasm) irreversible, no gene assigned.
- Myo-Inositol hexakisphosphate [extraorganism] → Myo-Inositol hexakisphosphate [periplasm]. Myo-inositol phosphate transport via diffusion (extracellular to periplasm), no gene assigned.
- Rifampin [extraorganism] ⇌ Rifampin [periplasm]. Rifampin transport via diffusion (extracellular to periplasm), no gene assigned.
- Tetradecanoate (n-C14:0) [extraorganism] → Tetradecanoate (n-C14:0) [periplasm]. Tetradecanoate transport via facilitated irreversible diffusion (extracellular to periplasm), no gene assigned.
- Tetradecenoate (n-C14:1) [extraorganism] → Tetradecenoate (n-C14:1) [periplasm]. Tetradecenoate transport via facilitated irreversible diffusion (extracellular to periplasm), no gene assigned.
- H+ [periplasm] + Tetracycline [periplasm] → Tetracycline [extraorganism] + H+ [cytosol]. Tetracycline transport via TolC system, no gene assigned.
- Novobiocin [extraorganism] ⇌ Novobiocin [periplasm]. Novobiocin transport via diffusion (extracellular to periplasm), no gene assigned.
- H+ [periplasm] + Novobiocin [periplasm] → H+ [cytosol] + Novobiocin [extraorganism]. Novobiocin transport via TolC system, no gene assigned.